# De Novo Triacylglycerol Biosynthesis TG(22:2(13Z,16Z)/14:1(9Z)/20:5(5Z,8Z,11Z,14Z,17Z)) (SMP0025044, PW025919)

Organism: Homo sapiens
Category: Metabolic

## Description
A triglyceride (TG, triacylglycerol, TAG, or triacylglyceride) is an ester derived from glycerol and three fatty acids. Triglycerides are the main constituents of body fat in humans and other animals, as well as vegetable fat. They are also present in the blood to enable the bidirectional transference of adipose fat and blood glucose from the liver, and are a major component of human skin oils. (Wikipedia) De novo biosynthesis of triglycerides is also known as the phosphatidic acid pathway, and it is mainly associated with the liver and adipose tissue. All membrane-localized enzymes are coloured dark green in the image. First, dihydroxyacetone phosphate (or glycerone phosphate) from glycolysis is used by the cytosolic enzyme glycerol-3-phosphate dehydrogenase [NAD(+)] to synthesize sn-glycerol 3-phosphate. Second, the mitochondrial outer membrane enzyme glycerol-3-phosphate acyltransferase esterifies an acyl-group to the sn-1 position of sn-glycerol 3-phosphate to form 1-acyl-sn-glycerol 3-phosphate (lysophosphatidic acid or LPA). The next three steps are localized to the endoplasmic reticulum membrane. The enzyme 1-acyl-sn-glycerol-3-phosphate acyltransferase converts LPA into phosphatidic acid (1,2-diacyl-sn-glycerol 3-phosphate) by esterifying an acyl-group to the sn-2 position of the glycerol backbone. Next, magnesium-dependent phosphatidate phosphatase catalyzes the conversion of phosphatidic acid into diacylglycerol. Last, the enzyme diacylglycerol O-acyltransferase synthesizes triacylglycerol from diacylglycerol and a fatty acyl-CoA.

## Proteins
Glycerol-3-phosphate acyltransferase 1, mitochondrial (GPAM, Q9HCL2); Glycerol-3-phosphate dehydrogenase [NAD(+)], cytoplasmic (GPD1, P21695); 1-acyl-sn-glycerol-3-phosphate acyltransferase alpha (AGPAT1, Q99943); Diacylglycerol O-acyltransferase 1 (DGAT1, O75907); Phosphatidate phosphatase LPIN1 (LPIN1, Q14693)

## Metabolites
Coenzyme A; DG(22:2(13Z,16Z)/14:1(9Z)/0:0); Dihydroxyacetone phosphate; Docosadienoyl-CoA; Eicosapentaenoyl-CoA; Glycerol 3-phosphate; Hydrogen Ion; LPA(22:2(13Z,16Z)/0:0); Myristoleoyl-CoA; NAD; NADH; PA(22:2(13Z,16Z)/14:1(9Z)); Phosphate; TG(22:2(13Z,16Z)/14:1(9Z)/20:5(5Z,8Z,11Z,14Z,17Z)); Water

## Reactions and transport
1. NADH + Dihydroxyacetone phosphate + Hydrogen Ion => NAD + Glycerol 3-phosphate; catalysed by Glycerol-3-phosphate dehydrogenase [NAD(+)], cytoplasmic (GPD1)
2. Docosadienoyl-CoA + Glycerol 3-phosphate => Coenzyme A + LPA(22:2(13Z,16Z)/0:0); catalysed by Glycerol-3-phosphate acyltransferase 1, mitochondrial (GPAM)
3. LPA(22:2(13Z,16Z)/0:0) + Myristoleoyl-CoA => Coenzyme A + PA(22:2(13Z,16Z)/14:1(9Z)); catalysed by 1-acyl-sn-glycerol-3-phosphate acyltransferase alpha (AGPAT1)
4. Water + PA(22:2(13Z,16Z)/14:1(9Z)) => DG(22:2(13Z,16Z)/14:1(9Z)/0:0) + Phosphate; catalysed by Phosphatidate phosphatase LPIN1 (LPIN1)
5. DG(22:2(13Z,16Z)/14:1(9Z)/0:0) + Eicosapentaenoyl-CoA => Coenzyme A + TG(22:2(13Z,16Z)/14:1(9Z)/20:5(5Z,8Z,11Z,14Z,17Z)); catalysed by Diacylglycerol O-acyltransferase 1 (DGAT1)

## Linked pathways
Glycolysis via Dihydroxyacetone phosphate

## References
PMID 18238778, PMID 21873652, PMID 16214399, PMID 8944226, PMID 24549054, PMID 7772607, PMID 14702039, PMID 17974005